Cell wall biosynthesis in Eggerthella lenta
Subsystem of Eggerthella lenta DSM 11767 (maitevs/proyecto_redes), a genome-scale metabolic model of Eggerthella lenta. It holds 30 reactions and 30 genes.
The model file names no subsystems; reactions are grouped by the subsystem or pathway that their identifiers have in BiGG, VMH, KEGG or MetaCyc, so a group may be only a fragment of its pathway.

reaction | equation | compartment | EC | gene rule | PMID
PEPGLY: Peptidoglycan subunit synthesis | H+ + Peptidoglycan polymer (n-1 subunits) + Undecaprenyl-diphospho-N-acetylmuramoyl-(N-acetylglucosamine)-L-ala-D-glu-meso-2,6-diaminopimeloyl-D-ala-D-ala → CO2 + Peptidoglycan polymer (n subunits) + Undecaprenyl diphosphate | cytosol | - | Eggerthella_lenta_DSM11767_CDS_2291 or Eggerthella_lenta_DSM11767_CDS_846 or Eggerthella_lenta_DSM11767_CDS_3269 or Eggerthella_lenta_DSM11767_CDS_3269_CDS or Eggerthella_lenta_DSM11767_CDS_846_CDS or Eggerthella_lenta_DSM11767_CDS_2291_CDS | -
TECA5S140: Myristoyl-lipoteichoic acid synthesis (n=24), linked, N-acetylglucosamine substituted | Myristoyllipoteichoic acid (n=24), linked, unsubstituted + 24 UDP-N-acetyl-alpha-D-glucosamine(2-) ⇌ 24 H+ + Myristoyllipoteichoic acid (n=24), linked,-N-acetyl-D-glucosamine + 24 UDP | cytosol | - | Eggerthella_lenta_DSM11767_CDS_1056_CDS or Eggerthella_lenta_DSM11767_CDS_1056 | -
TECA5S160: Palmitoyl-lipoteichoic acid synthesis (n=24), linked, N-acetylglucosamine substituted | Palmitoyllipoteichoic acid (n=24), linked, unsubstituted + 24 UDP-N-acetyl-alpha-D-glucosamine(2-) ⇌ 24 H+ + Palmitoyllipoteichoic acid (n=24), linked,-N-acetyl-D-glucosamine + 24 UDP | cytosol | - | Eggerthella_lenta_DSM11767_CDS_1056_CDS or Eggerthella_lenta_DSM11767_CDS_1056 | -
TECA5S180: Stearoyl-lipoteichoic acid synthesis (n=24), linked, N-acetylglucosamine substituted | Stearoyllipoteichoic acid (n=24), linked, unsubstituted + 24 UDP-N-acetyl-alpha-D-glucosamine(2-) ⇌ 24 H+ + Stearoyllipoteichoic acid (n=24), linked,-N-acetyl-D-glucosamine + 24 UDP | cytosol | - | Eggerthella_lenta_DSM11767_CDS_1056 or Eggerthella_lenta_DSM11767_CDS_1056_CDS | -
TECA5SAI15: Anteisopentadecanoyl-lipoteichoic acid synthesis (n=24), linked, N-acetylglucosamine substituted | Anteisopentadecanoyllipoteichoic acid (n=24), linked, unsubstituted + 24 UDP-N-acetyl-alpha-D-glucosamine(2-) ⇌ Anteisopentadecanoyllipoteichoic acid (n=24), linked,-N-acetyl-D-glucosamine + 24 H+ + 24 UDP | cytosol | - | Eggerthella_lenta_DSM11767_CDS_1056_CDS or Eggerthella_lenta_DSM11767_CDS_1056 | -
TECA5SAI17: Anteisoheptadecanoyl-lipoteichoic acid synthesis (n=24), linked, N-acetylglucosamine substituted | Anteisoheptadecanoyllipoteichoic acid (n=24), linked, unsubstituted + 24 UDP-N-acetyl-alpha-D-glucosamine(2-) ⇌ Anteisoheptadecanoyllipoteichoic acid (n=24), linked,-N-acetyl-D-glucosamine + 24 H+ + 24 UDP | cytosol | - | Eggerthella_lenta_DSM11767_CDS_1056 or Eggerthella_lenta_DSM11767_CDS_1056_CDS | -
TECA5SI14: Isotetradecanoyl-lipoteichoic acid synthesis (n=24), linked, N-acetylglucosamine substituted | Isotetradecanoyllipoteichoic acid (n=24), linked, unsubstituted + 24 UDP-N-acetyl-alpha-D-glucosamine(2-) ⇌ 24 H+ + Isotetradecanoyllipoteichoic acid (n=24), linked,-N-acetyl-D-glucosamine + 24 UDP | cytosol | - | Eggerthella_lenta_DSM11767_CDS_1056_CDS or Eggerthella_lenta_DSM11767_CDS_1056 | -
TECA5SI15: Isopentadecanoyl-lipoteichoic acid synthesis (n=24), linked, N-acetylglucosamine substituted | Isopentadecanoyllipoteichoic acid (n=24), linked, unsubstituted + 24 UDP-N-acetyl-alpha-D-glucosamine(2-) ⇌ 24 H+ + Isopentadecanoyllipoteichoic acid (n=24), linked,-N-acetyl-D-glucosamine + 24 UDP | cytosol | - | Eggerthella_lenta_DSM11767_CDS_1056 or Eggerthella_lenta_DSM11767_CDS_1056_CDS | -
TECA5SI16: Isohexadecanoyl-lipoteichoic acid synthesis (n=24), linked, N-acetylglucosamine substituted | Isohexadecanoyllipoteichoic acid (n=24), linked, unsubstituted + 24 UDP-N-acetyl-alpha-D-glucosamine(2-) ⇌ 24 H+ + Isohexadecanoyllipoteichoic acid (n=24), linked,-N-acetyl-D-glucosamine + 24 UDP | cytosol | - | Eggerthella_lenta_DSM11767_CDS_1056_CDS or Eggerthella_lenta_DSM11767_CDS_1056 | -
TECA5SI17: Isoheptadecanoyl-lipoteichoic acid synthesis (n=24), linked, N-acetylglucosamine substituted | Isoheptadecanoyllipoteichoic acid (n=24), linked, unsubstituted + 24 UDP-N-acetyl-alpha-D-glucosamine(2-) ⇌ 24 H+ + Isoheptadecanoyllipoteichoic acid (n=24), linked,-N-acetyl-D-glucosamine + 24 UDP | cytosol | - | Eggerthella_lenta_DSM11767_CDS_1056_CDS or Eggerthella_lenta_DSM11767_CDS_1056 | -
TECA4S: Minor teichoic acid synthesis (n=30) | H2O + 30 UDP-N-acetyl-D-galactosamine(2-) + 30 UDPglucose ⇌ Minor teichoic acid (acetylgalactosamine glucose phosphate, n=30) + 30 UDP + 30 UMP | cytosol | - | - | -
CDPEAS: R07384 | CMP + 2 H+ + Plasmenylethanolamine ⇌ CDP-ethanolamine(1-) + 1-Alkenyl-2-acylglycerol | cytosol | - | Eggerthella_lenta_DSM11767_CDS_1220 or Eggerthella_lenta_DSM11767_CDS_1220_CDS | -
HDG3PACT: Hexadecanoyl(palmitoyl)-glycerol-3-phosphate O-acyltransferase | Glycerol 3-phosphate + Fa6coa,Iso-C16:0 CoA Isohexadecanoyl-CoA ⇌ 1-hexadecanoyl-sn-glycerol 3-phosphate + CoA | cytosol | - | (Eggerthella_lenta_DSM11767_CDS_56_CDS or Eggerthella_lenta_DSM11767_CDS_56) and (Eggerthella_lenta_DSM11767_CDS_27 or Eggerthella_lenta_DSM11767_CDS_27_CDS) | -
TDG3PACT: Tetradecanoyl-CoA(myristoyl)-glycerol-3-phosphate O-acyltransferase | Glycerol 3-phosphate + Tetradecanoyl-CoA (n-C14:0CoA) ⇌ 1-tetradecanoyl-sn-glycerol 3-phosphate + CoA | cytosol | - | (Eggerthella_lenta_DSM11767_CDS_56_CDS or Eggerthella_lenta_DSM11767_CDS_56) and (Eggerthella_lenta_DSM11767_CDS_27 or Eggerthella_lenta_DSM11767_CDS_27_CDS) | -
CDPGLYCGPT: CDP-glycerol polyglycerophosphate glycerophosphotransferase | N-Acetyl-beta-D-mannosaminyl-1,4-N-acetyl-D- glucosaminyldiphosphoundecaprenol + 45 CDP-glycerol ⇌ 45 CMP + 45 H+ + Prenol-45n teichoic acid | cytosol | - | - | -
PGPGT: Polyglycerol-phosphate alpha-glucosyltransferase | Prenol-45n teichoic acid + 45 UDPglucose ⇌ 45 H+ + Prenol-45n teichoic acid-glucose substituted + 45 UDP | cytosol | - | - | -
TECAGE: Teichoic acid glucose substituted export | Peptidoglycan polymer (n-1 subunits) + Prenol-45n teichoic acid-glucose substituted ⇌ Glycerol teichoic acid (n=45), linked, glucose substituted + Undecaprenyl phosphate | cytosol | - | (Eggerthella_lenta_DSM11767_CDS_1051_CDS or Eggerthella_lenta_DSM11767_CDS_1059_CDS or Eggerthella_lenta_DSM11767_CDS_1051 or Eggerthella_lenta_DSM11767_CDS_1059) and (Eggerthella_lenta_DSM11767_CDS_1058_CDS or Eggerthella_lenta_DSM11767_CDS_1058) | -
TECAAE: Teichoic acid D-alanine substituted export | Peptidoglycan polymer (n-1 subunits) + Prenol-45n teichoic acid-alanine substituted ⇌ Glycerol teichoic acid (n=45), linked,-D-ala substituted + Undecaprenyl phosphate | cytosol | - | (Eggerthella_lenta_DSM11767_CDS_1058 or Eggerthella_lenta_DSM11767_CDS_1058_CDS) and (Eggerthella_lenta_DSM11767_CDS_1051_CDS or Eggerthella_lenta_DSM11767_CDS_1059_CDS or Eggerthella_lenta_DSM11767_CDS_1051 or Eggerthella_lenta_DSM11767_CDS_1059) | -
TECAUE: Teichoic acid unsubstituted export | Peptidoglycan polymer (n-1 subunits) + Prenol-45n teichoic acid ⇌ Glycerol teichoic acid (n=45), linked, unsubstituted + Undecaprenyl phosphate | cytosol | - | (Eggerthella_lenta_DSM11767_CDS_1051 or Eggerthella_lenta_DSM11767_CDS_1059 or Eggerthella_lenta_DSM11767_CDS_1051_CDS or Eggerthella_lenta_DSM11767_CDS_1059_CDS) and (Eggerthella_lenta_DSM11767_CDS_1058_CDS or Eggerthella_lenta_DSM11767_CDS_1058) | -
ALAPGPL: D-alanine-polyphosphoribitol ligase | 45 D-alanine + 45 ATP-energy + Prenol-45n teichoic acid → 45 AMP + 45 H2O + 45 Diphosphate + Prenol-45n teichoic acid-alanine substituted | cytosol | - | (Eggerthella_lenta_DSM11767_CDS_1427_CDS or Eggerthella_lenta_DSM11767_CDS_1427) and (Eggerthella_lenta_DSM11767_CDS_1430 or Eggerthella_lenta_DSM11767_CDS_1430_CDS) and (Eggerthella_lenta_DSM11767_CDS_1428_CDS or Eggerthella_lenta_DSM11767_CDS_1428) and (Eggerthella_lenta_DSM11767_CDS_1429_CDS or Eggerthella_lenta_DSM11767_CDS_1429) | -
TECA3S180: Stearoyl-lipoteichoic acid synthesis n=24 unlinked D-alanine substituted | 24 D-alanine + 24 ATP-energy + Stearoyllipoteichoic acid (n=24), linked, unsubstituted → 24 AMP + 24 H2O + 24 Diphosphate + Stearoyllipoteichoic acid (n=24), linked,-D-alanine substituted | cytosol | - | Eggerthella_lenta_DSM11767_CDS_1427 or Eggerthella_lenta_DSM11767_CDS_1427_CDS | -
TECA3SAI17: Anteisoheptadecanoyl-lipoteichoic acid synthesis n=24 unlinked D-alanine substituted | Anteisoheptadecanoyllipoteichoic acid (n=24), linked, unsubstituted + 24 D-alanine + 24 ATP-energy → Anteisoheptadecanoyllipoteichoic acid (n=24), linked,-D-alanine substituted + 24 AMP + 24 H2O + 24 Diphosphate | cytosol | - | Eggerthella_lenta_DSM11767_CDS_1427 or Eggerthella_lenta_DSM11767_CDS_1427_CDS | -
TECA3SI17: Isoheptadecanoyl-lipoteichoic acid synthesis n=24 unlinked D-alanine substituted | 24 D-alanine + 24 ATP-energy + Isoheptadecanoyllipoteichoic acid (n=24), linked, unsubstituted → 24 AMP + 24 H2O + Isoheptadecanoyllipoteichoic acid (n=24), linked,-D-alanine substituted + 24 Diphosphate | cytosol | - | Eggerthella_lenta_DSM11767_CDS_1427 or Eggerthella_lenta_DSM11767_CDS_1427_CDS | -
TECA3S140: Myristoyl-lipoteichoic acid synthesis n=24 unlinked D-alanine substituted | 24 D-alanine + 24 ATP-energy + Myristoyllipoteichoic acid (n=24), linked, unsubstituted → 24 AMP + 24 H2O + Myristoyllipoteichoic acid (n=24), linked,-D-alanine substituted + 24 Diphosphate | cytosol | - | Eggerthella_lenta_DSM11767_CDS_1427 or Eggerthella_lenta_DSM11767_CDS_1427_CDS | -
TECA3S160: Palmitoyl-lipoteichoic acid synthesis n=24 unlinked D-alanine substituted | 24 D-alanine + 24 ATP-energy + Palmitoyllipoteichoic acid (n=24), linked, unsubstituted → 24 AMP + 24 H2O + Palmitoyllipoteichoic acid (n=24), linked,-D-alanine substituted + 24 Diphosphate | cytosol | - | Eggerthella_lenta_DSM11767_CDS_1427_CDS or Eggerthella_lenta_DSM11767_CDS_1427 | -
TECA3SAI15: Anteisopentadecanoyl-lipoteichoic acid synthesis n=24 unlinked D-alanine substituted | Anteisopentadecanoyllipoteichoic acid (n=24), linked, unsubstituted + 24 D-alanine + 24 ATP-energy → Anteisopentadecanoyllipoteichoic acid (n=24), linked,-D-alanine substituted + 24 AMP + 24 H2O + 24 Diphosphate | cytosol | - | Eggerthella_lenta_DSM11767_CDS_1427_CDS or Eggerthella_lenta_DSM11767_CDS_1427 | -
TECA3SI14: Isotetradecanoyl-lipoteichoic acid synthesis n=24 unlinked D-alanine substituted | 24 D-alanine + 24 ATP-energy + Isotetradecanoyllipoteichoic acid (n=24), linked, unsubstituted → 24 AMP + 24 H2O + Isotetradecanoyllipoteichoic acid (n=24), linked,-D-alanine substituted + 24 Diphosphate | cytosol | - | Eggerthella_lenta_DSM11767_CDS_1427 or Eggerthella_lenta_DSM11767_CDS_1427_CDS | -
TECA3SI15: Isopentadecanoyl-lipoteichoic acid synthesis n=24 unlinked D-alanine substituted | 24 D-alanine + 24 ATP-energy + Isopentadecanoyllipoteichoic acid (n=24), linked, unsubstituted → 24 AMP + 24 H2O + Isopentadecanoyllipoteichoic acid (n=24), linked,-D-alanine substituted + 24 Diphosphate | cytosol | - | Eggerthella_lenta_DSM11767_CDS_1427_CDS or Eggerthella_lenta_DSM11767_CDS_1427 | -
TECA3SI16: Isohexadecanoyl-lipoteichoic acid synthesis n=24 unlinked D-alanine substituted | 24 D-alanine + 24 ATP-energy + Isohexadecanoyllipoteichoic acid (n=24), linked, unsubstituted → 24 AMP + 24 H2O + Isohexadecanoyllipoteichoic acid (n=24), linked,-D-alanine substituted + 24 Diphosphate | cytosol | - | Eggerthella_lenta_DSM11767_CDS_1427 or Eggerthella_lenta_DSM11767_CDS_1427_CDS | -
AMAGLL: UDP-N-acetylmuramoyl-L-alanyl-D-glutamate:L-lysine ligase | ATP-energy + L-lysine + UDP-N-acetylmuramoyl-L-alanyl-D-glutamate ⇌ ADP + H+ + phosphate + UDP-N-acetylmuramoyl-L-alanyl-alpha-D-glutamyl-L-lysine | cytosol | - | Eggerthella_lenta_DSM11767_CDS_2503_CDS or Eggerthella_lenta_DSM11767_CDS_2503 | -

Genes: Eggerthella_lenta_DSM11767_CDS_2291, Eggerthella_lenta_DSM11767_CDS_846, Eggerthella_lenta_DSM11767_CDS_3269, Eggerthella_lenta_DSM11767_CDS_3269_CDS, Eggerthella_lenta_DSM11767_CDS_846_CDS, Eggerthella_lenta_DSM11767_CDS_2291_CDS, Eggerthella_lenta_DSM11767_CDS_1056_CDS, Eggerthella_lenta_DSM11767_CDS_1056, Eggerthella_lenta_DSM11767_CDS_1220, Eggerthella_lenta_DSM11767_CDS_1220_CDS, Eggerthella_lenta_DSM11767_CDS_56_CDS, Eggerthella_lenta_DSM11767_CDS_56, Eggerthella_lenta_DSM11767_CDS_27, Eggerthella_lenta_DSM11767_CDS_27_CDS, Eggerthella_lenta_DSM11767_CDS_1058, Eggerthella_lenta_DSM11767_CDS_1058_CDS, Eggerthella_lenta_DSM11767_CDS_1051_CDS, Eggerthella_lenta_DSM11767_CDS_1059_CDS, Eggerthella_lenta_DSM11767_CDS_1051, Eggerthella_lenta_DSM11767_CDS_1059, Eggerthella_lenta_DSM11767_CDS_1427_CDS, Eggerthella_lenta_DSM11767_CDS_1427, Eggerthella_lenta_DSM11767_CDS_1430, Eggerthella_lenta_DSM11767_CDS_1430_CDS, Eggerthella_lenta_DSM11767_CDS_1428_CDS, Eggerthella_lenta_DSM11767_CDS_1428, Eggerthella_lenta_DSM11767_CDS_1429_CDS, Eggerthella_lenta_DSM11767_CDS_1429, Eggerthella_lenta_DSM11767_CDS_2503_CDS, Eggerthella_lenta_DSM11767_CDS_2503